tRNA Metabolism in Thermotoga maritima MSB8
Subsystem of iLJ478 (SBRG/bigg_models_data), a genome-scale metabolic model of Thermotoga maritima MSB8. It holds 22 reactions and 25 genes.

1. Alanyl-tRNA synthetase (ALATRS), EC 6.1.1.7
   L-Alanine + ATP + tRNA(Ala) -> L-Alanyl-tRNA(Ala) + AMP + Diphosphate  (cytosol)
   Genes: TM_1396

2. Arginyl-tRNA synthetase reversible (ARGTRS_r), EC 6.1.1.19
   L-Arginine + ATP + tRNA(Arg) <-> AMP + L-Arginyl-tRNA(Arg) + Diphosphate  (cytosol)
   Genes: TM_1093

3. Aspartyl-tRNA synthetase (ASPTRS), EC 6.1.1.12, 6.1.1.23
   L-Aspartate + ATP + tRNA(Asp) -> AMP + L-Aspartyl-tRNA(Asp) + Diphosphate  (cytosol)
   Genes: TM_1441

4. Aspartyl-tRNA synthetase (Asn) (ASPTRS_Asn), EC 6.1.1, 6.1.1.12, 6.1.1.23
   L-Aspartate + ATP + tRNA(Asn) -> AMP + L-Aspartyl-tRNA(Asn) + Diphosphate  (cytosol)
   Genes: TM_1441

5. aspartyl-tRNA(Asn) amidotransferase (ASNTRAT), EC 6.3.5.6
   L-Aspartyl-tRNA(Asn) + ATP + L-Glutamine + H2O -> ADP + L-Asparaginyl-tRNA(Asn) + L-Glutamate + H+ + Phosphate  (cytosol)
   Genes: TM_1272 and TM_1273 and TM_0252

6. Glutamyl-tRNA synthetase (GLUTRS), EC 6.1.1, 6.1.1.17, 6.1.1.24
   ATP + L-Glutamate + tRNA (Glu) -> AMP + L-Glutamyl-tRNA(Glu) + Diphosphate  (cytosol)
   Genes: TM_1875 or TM_1351

7. Glutamyl-tRNA synthetase (Gln) (GLUTRS_Gln), EC 6.1.1.24
   ATP + L-Glutamate + tRNA(Gln) -> AMP + L-Glutamyl-tRNA(Gln) + Diphosphate  (cytosol)
   Genes: TM_1875 or TM_1351

8. glutamyl-tRNA(Gln) amidotransferase (GLNTRAT), EC 6.3.5.7
   ATP + L-Glutamine + L-Glutamyl-tRNA(Gln) + H2O -> ADP + L-Glutaminyl-tRNA(Gln) + L-Glutamate + H+ + Phosphate  (cytosol)
   Genes: TM_1272 and TM_1273 and TM_0252

9. Cysteinyl-tRNA synthetase (CYSTRS), EC 6.1.1.15, 6.1.1.16
   ATP + L-Cysteine + tRNA(Cys) -> AMP + L-Cysteinyl-tRNA(Cys) + Diphosphate  (cytosol)
   Genes: TM_1410 or TM_0719

10. Glycyl-tRNA synthetase (GLYTRS), EC 6.1.1.14
   ATP + Glycine + tRNA(Gly) -> AMP + Glycyl-tRNA(Gly) + Diphosphate  (cytosol)
   Genes: TM_0216 and TM_0217

11. Histidyl-tRNA synthetase (HISTRS), EC 6.1.1.21
   ATP + L-Histidine + tRNA(His) -> AMP + L-Histidyl-tRNA(His) + Diphosphate  (cytosol)
   Genes: TM_1090

12. Isoleucyl-tRNA synthetase (ILETRS), EC 6.1.1.5
   ATP + L-Isoleucine + tRNA(Ile) -> AMP + L-Isoleucyl-tRNA(Ile) + Diphosphate  (cytosol)
   Genes: TM_1361

13. Leucyl-tRNA synthetase (LEUTRS), EC 6.1.1.4
   ATP + L-Leucine + tRNA(Leu) -> AMP + L-Leucyl-tRNA(Leu) + Diphosphate  (cytosol)
   Genes: TM_0168

14. Lysyl-tRNA synthetase (LYSTRS), EC 6.1.1.6
   ATP + L-Lysine + tRNA(Lys) -> AMP + L-Lysine-tRNA (Lys) + Diphosphate  (cytosol)
   Genes: TM_1705

15. Methionyl-tRNA synthetase (METTRS), EC 6.1.1.10
   ATP + L-Methionine + tRNA(Met) -> AMP + L-Methionyl-tRNA (Met) + Diphosphate  (cytosol)
   Genes: TM_1085

16. Methionyl-tRNA formyltransferase (FMETTRS), EC 2.1.2.9
   10-Formyltetrahydrofolate + L-Methionyl-tRNA (Met) -> N-Formylmethionyl-tRNA + H+ + 5,6,7,8-Tetrahydrofolate  (cytosol)
   Genes: TM_0528

17. Phenylalanyl-tRNA synthetase (PHETRS), EC 6.1.1.20
   ATP + L-Phenylalanine + tRNA(Phe) -> AMP + L-Phenylalanyl-tRNA(Phe) + Diphosphate  (cytosol)
   Genes: TM_0821 and TM_0822

18. Prolyl-tRNA synthetase (PROTRS), EC 6.1.1.15
   ATP + L-Proline + tRNA(Pro) -> AMP + Diphosphate + L-Prolyl-tRNA(Pro)  (cytosol)
   Genes: TM_0514

19. Seryl-tRNA synthetase (SERTRS), EC 6.1.1.11
   ATP + L-Serine + tRNA(Ser) -> AMP + Diphosphate + L-Seryl-tRNA(Ser)  (cytosol)
   Genes: TM_1379

20. Tryptophanyl-tRNA synthetase (TRPTRS), EC 6.1.1.2
   ATP + tRNA(Trp) + L-Tryptophan -> AMP + Diphosphate + L-Tryptophanyl-tRNA(Trp)  (cytosol)
   Genes: TM_0492

21. tyrosyl-tRNA synthetase (TYRTRS), EC 6.1.1.1
   ATP + tRNA(Tyr) + L-Tyrosine -> AMP + Diphosphate + L-Tyrosyl-tRNA(Tyr)  (cytosol)
   Genes: TM_0478

22. Valyl-tRNA synthetase (VALTRS), EC 6.1.1.9
   ATP + tRNA(Val) + L-Valine -> AMP + Diphosphate + L-Valyl-tRNA(Val)  (cytosol)
   Genes: TM_1817